One subsystem of Lactobacillus murinus DSM 20452 = NBRC 14221 (Tjmoutinho/Lactobacillus), a genome-scale metabolic model of Ligilactobacillus murinus DSM 20452 = NBRC 14221: 10 reactions and 6 genes.
The model file names no subsystems; reactions are grouped by the subsystem or pathway that their identifiers have in BiGG, VMH, KEGG or MetaCyc, so a group may be only a fragment of its pathway.

- NADP + 5-10-Methylenetetrahydrofolate ⇌ NADPH + 5-10-Methenyltetrahydrofolate in the cytosol. 5,10-methylenetetrahydrofolate:NADP+ oxidoreductase (EC 1.5.1.5), encoded by 1423772_._4_._peg_._1039 and 1423772_._4_._peg_._1039.
- H2O + 5-10-Methenyltetrahydrofolate ⇌ H+ + 10-Formyltetrahydrofolate in the cytosol. 5,10-Methenyltetrahydrofolate 5-hydrolase(decyclizing) (EC 3.5.4.9), encoded by 1423772_._4_._peg_._220 or (1423772_._4_._peg_._1039 and 1423772_._4_._peg_._1039).
- ATP + Formate + Tetrahydrofolate ⇌ ADP + Phosphate + 10-Formyltetrahydrofolate in the cytosol. Formate:tetrahydrofolate ligase (ADP-forming) (EC 6.3.4.3), encoded by 1423772_._4_._peg_._220.
- 2 H+ + Tetrahydrofolate + N-Formyl-GAR ⇌ H2O + 5-10-Methenyltetrahydrofolate + GAR in the cytosol. rxn03005 (EC 2.1.2.2), encoded by 1423772_._4_._peg_._1304.
- H2O + 5-10-Methenyltetrahydrofolate ⇌ H+ + 5-Formyltetrahydrofolate in the cytosol. S-Aminomethyldihydrolipoylprotein:(6S)-tetrahydrofolate aminomethyltransferase (ammonia-forming) (EC 2.1.2.10), encoded by 1423772_._4_._peg_._1304.
- L-Glutamate + 5-Formyltetrahydrofolate ⇌ H+ + Tetrahydrofolate + N-Formyl-L-glutamate in the cytosol. 5-Formyltetrahydrofolate:L-glutamate N-formiminotransferase (EC 2.1.2.5), encoded by 1423772_._4_._peg_._25.
- NADP + Tetrahydrofolate ⇌ NADPH + H+ + Dihydrofolate in the cytosol. 5,6,7,8-Tetrahydrofolate:NADP+ oxidoreductase (EC 1.5.1.3), encoded by 1423772_._4_._peg_._414.
- NADP + Dihydrofolate ⇌ NADPH + H+ + Folate in the cytosol. Dihydrofolate:NADP+ oxidoreductase (EC 1.5.1.3), encoded by 1423772_._4_._peg_._414.
- ATP + 5-Formyltetrahydrofolate → ADP + Phosphate + 5-10-Methenyltetrahydrofolate in the cytosol. 5-Formyltetrahydrofolate cyclo-ligase (ADP-forming) (EC 6.3.3.2), encoded by 1423772_._4_._peg_._1691.
- NADPH + H+ + 5-10-Methylenetetrahydrofolate → NADP + 5-Methyltetrahydrofolate in the cytosol. 5-methyltetrahydrofolate:NADP+ oxidoreductase (EC 1.5.1.20), no gene assigned.

Genes: 1423772_._4_._peg_._1039, 1423772_._4_._peg_._25, 1423772_._4_._peg_._220, 1423772_._4_._peg_._1691, 1423772_._4_._peg_._1304, 1423772_._4_._peg_._414

Subsystem: One carbon pool by folate